gapfilled_cpd10515_c0 (C-CoMP-STC/GEM-mit1002), a genome-scale metabolic model of an organism or community that the file does not name: subsystems with one or two reactions
The model file names no subsystems; reactions are grouped by the subsystem or pathway that their identifiers have in BiGG, VMH, KEGG or MetaCyc, so a group may be only a fragment of its pathway.

Biosynthesis of siderophore group nonribosomal peptides
1. Isochorismate pyruvate-hydrolase (rxn02177_c0), EC 3.3.2.1
   H2O + Isochorismate -> Pyruvate + 2,3-Dihydroxy-2,3-dihydrobenzoate  (cytosol)
   Genes: 2469 or 2468

glycerol-3-phosphate to cytochrome bo oxidase electron transfer
1. sn-glycerol 3-phosphate:ubiquinone-8 oxidoreductase (rxn08556_c0), EC 1.1.5.3, 1.1.99.5
   Glycerol-3-phosphate + Ubiquinone-8 -> Glycerone-phosphate + Ubiquinol-8  (cytosol)
   Genes: 193
2. anaerobic glycerol-3-phosphate dehydrogenase (rxn08558_c0), EC 1.1.5.3, 1.1.99.5
   Glycerol-3-phosphate + 2-Demethylmenaquinone 8 -> Glycerone-phosphate + 2-Demethylmenaquinol 8  (cytosol)
   Genes: 193

superpathway of (Kdo)2-lipid A biosynthesis
1. D-arabinose-5-phosphate aldose-ketose-isomerase (rxn01117_c0), EC 5.3.1.13
   D-Arabinose5-phosphate <-> D-Ribulose5-phosphate  (cytosol)
   Genes: 812

(aminomethyl)phosphonate degradation
1. diphosphate phosphohydrolase (rxn00001_c0), EC 3.6.1.1
   H2O + PPi -> 2 Phosphate + H+  (cytosol)
   Genes: 163

Taurine and hypotaurine metabolism
1. ATP:acetate phosphotransferase (rxn00225_c0), EC 2.7.2.1, 2.7.2.15
   ATP + Acetate <-> ADP + Acetylphosphate  (cytosol)
   Genes: 1420
2. acetyl-CoA:phosphate acetyltransferase (rxn00173_c0), EC 2.3.1.8
   Phosphate + Acetyl-CoA <-> CoA + Acetylphosphate  (cytosol)
   Genes: 1421

2-deoxy-D-glucose 6-phosphate degradation
1. 2-deoxy-D-gluconate 3-dehydrogenase (rxn02842_c0), EC 1.1.1.125
   NAD + 2-Deoxy-D-gluconate <-> NADH + H+ + 3-Dehydro-2-deoxy-D-gluconate  (cytosol)
   Genes: 3196 or 2340

sporopollenin precursors biosynthesis
1. lauroyl-CoA hydrolase (rxn08440_c0), EC 3.1.2.2
   H2O + Lauroyl-CoA -> CoA + H+ + ddca  (cytosol)
   Genes: 1938

Cyanoamino acid metabolism
1. (5-Glutamyl)-peptide:amino-acid 5-glutamyltransferase (rxn02791_c0), EC 2.3.2.2
   L-Glutamate + L-3-Cyanoalanine <-> H2O + gamma-Glutamyl-beta-cyanoalanine  (cytosol)
   Genes: 521 or 1529 or 2173 or 402

L-lysine biosynthesis I
1. L-Aspartate-4-semialdehyde hydro-lyase (adding pyruvate and cyclizing) (rxn01644_c0), EC 4.2.1.52
   Pyruvate + L-Aspartate4-semialdehyde -> 2 H2O + H+ + Dihydrodipicolinate  (cytosol)
   Genes: 2122

glycerol degradation I
1. glycerol transport in/out via diffusion reversible (rxn05581_c0)
   Glycerol [cytosol] <-> Glycerol [extracellular]
   Genes: 3158

superpathway of phospholipid biosynthesis I (bacteria)
1. acyl-CoA:sn-glycerol-3-phosphate 1-O-acyltransferase (rxn10204_c0), EC 2.3.1.15
   Glycerol-3-phosphate + strcoa -> CoA + 1-octadecanoyl-sn-glycerol 3-phosphate  (cytosol)
   Genes: 3918

Aminobenzoate degradation
1. Acylamide aminohydrolase (rxn03869_c0), EC 3.5.1.4
   H2O + Benzamide -> NH3 + Benzoate  (cytosol)
   Genes: 3639
2. 4-Nitrophenyl phosphate phosphohydrolase (rxn02166_c0), EC 3.1.3.1, 3.1.3.2, 3.1.3.41
   H2O + 4-Nitrophenyl phosphate -> Phosphate + PNP  (cytosol)
   Genes: 2338 or 2948 or 2731

1,3-propanediol biosynthesis (engineered)
1. D-glucose transport in via proton symport (rxn05573_c0)
   D-Glucose [extracellular] + H+ [extracellular] <-> D-Glucose [cytosol] + H+ [cytosol]
   Genes: 3049

Carbon fixation pathways in prokaryotes
1. propanoyl-CoA:NADP+ 2-oxidoreductase (rxn00668_c0), EC 1.3.1.-, 1.3.1.84
   NADPH + Acrylyl-CoA <-> NADP + Propionyl-CoA  (cytosol)
   Genes: 2424
2. Succinate:(acceptor) oxidoreductase (rxn00288_c0), EC 1.3.99.1
   Fumarate + FADH2 -> FAD + Succinate + H+  (cytosol)
   Genes: 1866 or 1865

superoxide radicals degradation
1. Superoxide:superoxide oxidoreductase (rxn00206_c0), EC 1.15.1.1
   O2 + H2O2 -> 2 H+ + 2 O2-  (cytosol)
   Genes: 2966 or 1199

Geraniol degradation
1. Geranoyl-CoA:carbon-dioxide ligase (ADP-forming) (rxn02497_c0), EC 6.4.1.5
   ATP + H2CO3 + Geranoyl-CoA -> ADP + Phosphate + H+ + Isohexenyl-glutaconyl-CoA  (cytosol)
   Genes: 753
2. 3-hydroxy-3-(4-methylpent-3-en-1-yl)glutaryl-CoA acetate-lyase (7-methyl-3-oxooct-6-enoyl-CoA-forming) (rxn07879_c0), EC 4.1.3.26, 4.1.3.4
   3-Hydroxy-3-(4-methylpent-3-en-1-yl)glutaryl-CoA <-> Acetate + 7-Methyl-3-oxo-6-octenoyl-CoA  (cytosol)
   Genes: 1601

Aminoacyl-tRNA biosynthesis
1. L-Proline:tRNA(Pro) ligase (AMP-forming) (rxn06445_c0), EC 6.1.1.15
   ATP + L-Proline + tRNA(Pro) -> PPi + AMP + 2 H+ + L-Prolyl-tRNA(Pro)  (cytosol)
   Genes: 2674

rubber biosynthesis
1. Farnesyl diphosphate:Isopentenyl diphosphate farnesyl cistransferase (rxn03843_c0), EC 2.5.1.-
   Isopentenyldiphosphate + Farnesyldiphosphate -> PPi + H+ + trans,trans,cis-Geranylgeranyl diphosphate  (cytosol)
   Genes: 982

glycerol degradation V
1. Phosphoenolpyruvate:glycerone phosphotransferase (rxn00745_c0), EC 2.7.1.121
   Phosphoenolpyruvate + Glycerone <-> Pyruvate + Glycerone-phosphate  (cytosol)
   Genes: 803

D-Glutamine and D-glutamate metabolism
1. UDP-N-acetylmuramate:L-alanine ligase (ADP-forming) (rxn02286_c0), EC 6.3.2.8
   ATP + L-Alanine + UDP-MurNAc -> ADP + Phosphate + H+ + UDP-N-acetylmuramoyl-L-alanine  (cytosol)
   Genes: 2921
2. UDP-N-acetylmuramoyl-L-alanine:D-glutamate ligase(ADP-forming) (rxn02008_c0), EC 6.3.2.9
   ATP + D-Glutamate + UDP-N-acetylmuramoyl-L-alanine -> ADP + Phosphate + H+ + UDP-N-acetylmuramoyl-L-alanyl-D-glutamate  (cytosol)
   Genes: 2924

formaldehyde oxidation II (glutathione-dependent)
1. S-(hydroxymethyl)glutathione:NADP+ oxidoreductase (rxn04938_c0), EC 1.1.1.284
   NADP + S-(Hydroxymethyl)glutathione <-> NADPH + H+ + S-Formylglutathione  (cytosol)
   Genes: 2985

heterolactic fermentation
1. rxn11040 (rxn11040_c0), EC 1.1.1.343, 1.1.1.44
   NAD + 6-Phospho-D-gluconate -> NADH + CO2 + D-Ribulose5-phosphate  (cytosol)
   Genes: 2314

ATP biosynthesis
1. F(1)-ATPase (rxn08173_c0), EC 3.6.3.14, 7.1.2.2
   ADP [cytosol] + Phosphate [cytosol] + 4 H+ [extracellular] <-> H2O [cytosol] + ATP [cytosol] + 3 H+ [cytosol]
   Genes: 3996 or 3997 or 3998 or (3995 and 3992 and 3999 and 3993 and 3991 and 3994)

adenosylcobalamin biosynthesis II (aerobic)
1. S-adenosyl-L-methionine:uroporphyrinogen-III C-methyltransferase (rxn05005_c0), EC 2.1.1.107
   S-Adenosyl-L-methionine + UroporphyrinogenIII <-> S-Adenosyl-homocysteine + H+ + Precorrin 1  (cytosol)
   Genes: 645 or 682
2. S-adenosyl-L-methionine:precorrin-1 C-methyltransferase (rxn05006_c0), EC 2.1.1.107
   S-Adenosyl-L-methionine + Precorrin 1 <-> S-Adenosyl-homocysteine + Precorrin 2  (cytosol)
   Genes: 645 or 682

superpathway of methylglyoxal degradation
1. D-lactate dehydrogenase (rxn08783_c0), EC 1.1.-.-, 1.1.2.4, 1.1.5.-
   D-Lactate + Ubiquinone-8 -> Pyruvate + Ubiquinol-8  (cytosol)
   Genes: 3222 or 1895 or 2582

aerobic respiration I (cytochrome c)
1. dihydronicotinamide adenine dinucleotide-coenzyme Q reductase (rxn08975_c0), EC 1.6.5.2, 1.6.5.3, 1.6.5.9
   NADH + H+ + Ubiquinone-8 -> NAD + Ubiquinol-8  (cytosol)
   Genes: 1625 or 3770 or 2250 or 3764
2. fumarate reductase complex (i.e. FRD, involved in anaerobic respiration, repressed in aerobic respiration) (rxn09272_c0), EC 1.3.5.1, 1.3.99.1
   Succinate + Ubiquinone-8 <-> Fumarate + Ubiquinol-8  (cytosol)
   Genes: (1866 and 1865) or 1868 or 1867

Biosynthesis of unsaturated fatty acids
1. Stearoyl-CoA hydrolase (rxn08444_c0), EC 3.1.2.2
   H2O + strcoa -> CoA + H+ + ocdca  (cytosol)
   Genes: 1938

ophiobolin F biosynthesis
1. geranylgeranyl-diphosphate:isopentenyl-diphosphate transtransferase (rxn05287_c0), EC 2.5.1.81
   Isopentenyldiphosphate + Geranylgeranyl diphosphate -> PPi + H+ + pendp  (cytosol)
   Genes: 559

enterobacterial common antigen biosynthesis
1. UDP-N-acetyl-D-glucosamine:undecaprenyl-phosphate N-acetyl-D-glucosamine phosphotransferase (rxn08040_c0), EC 2.7.8.33
   UDP-N-acetylglucosamine + Undecaprenylphosphate <-> UMP + Undecaprenyl diphospho N-acetyl-glucosamine  (cytosol)
   Genes: 953

phenylmercury acetate degradation
1. Hg:NADP+ oxidoreductase (rxn02021_c0), EC 1.16.1.1
   NADP + Hg <-> NADPH + H+ + Hg2+  (cytosol)
   Genes: 1976

long-chain fatty acid activation
1. acyl-coenzyme A ligase (rxn09449_c0), EC 6.2.1.3
   ATP + CoA + ocdca -> PPi + AMP + H+ + strcoa  (cytosol)
   Genes: 2502 or 3251 or 2279 or 2454 or 744 or 2455 or 781
2. acyl-coenzyme A ligase (rxn05736_c0), EC 6.2.1.3
   ATP + CoA + Myristic acid -> PPi + AMP + H+ + Myristoyl-CoA  (cytosol)
   Genes: 2502 or 3251 or 2279 or 2454 or 744 or 2455 or 781

L-valine degradation I
1. isobutyryl-CoA dehydrogenase (rxn01924_c0), EC 1.3.8.-
   FADH2 + Methacrylyl-CoA -> FAD + H+ + Isobutyryl-CoA  (cytosol)
   Genes: 1899

Styrene degradation
1. AMID5 (rxn03839_c0), EC 3.5.1.4
   H2O + Acrylamide -> NH3 + Acrylate  (cytosol)
   Genes: 3639

superpathway of histidine, purine, and pyrimidine biosynthesis
1. (S)-dihydroorotate:quinone oxidoreductase (rxn08335_c0), EC 1.3.3.1, 1.3.5.2
   S-Dihydroorotate + Ubiquinone-8 -> Orotate + Ubiquinol-8  (cytosol)
   Genes: 1954

9-decynoate biosynthesis
1. acyl-[acyl-carrier-protein] synthetase  (n-C10:0) (rxn08021_c0), EC 6.2.1.20
   ATP + Decanoate + ACP -> PPi + AMP + H+ + Decanoyl-ACP  (cytosol)
   Genes: 1665

sedoheptulose bisphosphate bypass
1. ATP:Sedoheptulose 7-phosphate 1-phosphotransferase (rxn01343_c0), EC 2.7.1.11
   ATP + Sedoheptulose7-phosphate -> ADP + H+ + Sedoheptulose 1,7-bisphosphate  (cytosol)
   Genes: 1912

pentose phosphate pathway (oxidative branch) I
1. D-glucose-6-phosphate:NADP+ 1-oxidoreductase (rxn00604_c0), EC 1.1.1.363, 1.1.1.49
   NADP + D-glucose-6-phosphate <-> NADPH + H+ + 6-phospho-D-glucono-1-5-lactone  (cytosol)
   Genes: 2324

beta-alanine biosynthesis II
1. Propanoate:CoA ligase (AMP-forming) (rxn00674_c0), EC 6.2.1.1, 6.2.1.17
   ATP + CoA + Propionate -> PPi + AMP + H+ + Propionyl-CoA  (cytosol)
   Genes: 1410

superpathway of fucose and rhamnose degradation
1. RXN0-5306 (rxn26307_c0), EC 5.1.3.-, 5.1.3.32
   alpha-L-Rhamnose <-> beta-L-Rhamnose  (cytosol)
   Genes: 3202

thiamine diphosphate biosynthesis I (E. coli)
1. thiamin phosphate synthase (rxn23043_c0), EC 2.5.1.3
   2 H+ + 4-Amino-2-methyl-5-diphosphomethylpyrimidine + (2R,5Z)-4-methyl-5-[2-(phosphonatooxy)ethylidene]-2,5-dihydro-1,3-thiazole-2-carboxylate -> CO2 + PPi + Thiamine phosphate  (cytosol)
   Genes: 91

thiazole biosynthesis II (aerobic bacteria)
1. ATP:[ThiS] adenylyltransferase (rxn25839_c0), EC 2.7.7.73, 2.7.7.M15
   PPi + Adenylated-ThiS-Proteins -> ATP + C-terminal Gly-Gly residue  (cytosol)
   Genes: 90
2. thiazole synthase (rxn27289_c0), EC 2.8.1.10
   2 H2O + H+ + (2R,5Z)-4-methyl-5-[2-(phosphonatooxy)ethylidene]-2,5-dihydro-1,3-thiazole-2-carboxylate + C-terminal Gly-Gly residue -> 1-deoxy-D-xylulose5-phosphate + Iminoglycine + C-terminal Gly-NH-CH(2)-C(O)SH residue  (cytosol)
   Genes: 88

bis(guanylyl molybdenum cofactor) biosynthesis
1. rxn41683_c0
   H+ + Molybdopterin + Mo-molybdopterin <-> H2O + bis(molybdenum cofactor)  (cytosol)
   Genes: 1642
2. rxn44539_c0, EC 2.7.7.77
   2 GTP + bis(molybdenum cofactor) <-> 2 PPi + bis(guanylyl molybdopterin) cofactor  (cytosol)
   Genes: 1642

cytidylyl molybdenum cofactor biosynthesis
1. molybdenum cofactor cytidylyltransferase (rxn26361_c0), EC 2.7.7.76
   CTP + Mo-molybdopterin <-> PPi + MCD  (cytosol)
   Genes: 2149

prenylated FMNH2 biosynthesis
1. rxn46694_c0, EC 2.5.1.129
   FMNH2 + DMAP <-> Phosphate + 3,3,4,5-tetramethyl-7-[(2S,3S,4R)-2,3,4-trihydroxy-5-(phosphonatooxy)pentyl]-2,3-dihydro-1H,7H-naphtho[1,8-fg]pteridine-9,11(8H,10H)-dione  (cytosol)
   Genes: 160

biotin biosynthesis II
1. L-lysine:8-amino-7-oxononanoate aminotransferase (rxn40439_c0), EC 2.6.1.105
   L-Lysine + 8-Amino-7-oxononanoate <-> 7-8-Diaminononanoate + Allysine  (cytosol)
   Genes: 1334

thiazole biosynthesis I (facultative anaerobic bacteria)
1. rxn42709_c0, EC 4.1.99.19
   NADPH + S-Adenosyl-L-methionine + L-Tyrosine <-> NADP + L-Methionine + p-Cresol + 5'-Deoxyadenosine + Iminoglycine  (cytosol)
   Genes: 87

guanylyl molybdenum cofactor biosynthesis
1. MobA (rxn26021_c0), EC 2.7.7.77
   GTP + Mo-molybdopterin <-> PPi + MGD  (cytosol)
   Genes: 1642

pyruvate fermentation to acetate and lactate I
1. pyruvate:NAD+ 2-oxidoreductase (CoA-acetylating) (rxn00154_c0), EC 1.2.1.-, 1.2.1.M10, 1.2.4.1
   NAD + CoA + Pyruvate -> NADH + CO2 + Acetyl-CoA  (cytosol)
   Genes: 2898 or 2899 or 2900

methylerythritol phosphate pathway I
1. rxn43581_c0, EC 1.17.7.3
   H2O + 1-Hydroxy-2-methyl-2-butenyl 4-diphosphate + Oxidized-flavodoxins <-> 2 H+ + 2-C-methyl-D-erythritol2-4-cyclodiphosphate + Reduced-flavodoxins  (cytosol)
   Genes: 2690

lipoate biosynthesis and incorporation III (Bacillus)
1. octanoyl:GcvH transferase (rxn23336_c0), EC 2.3.1.181
   Octanoyl-ACP + Gcv-H <-> H+ + ACP + N(6)-octanoyl-L-lysine residue  (cytosol)
   Genes: 1769

glycogen degradation I
1. maltodextrin phosphorylase (rxn26127_c0), EC 2.4.1.1
   Phosphate + Maltotetraose -> Glucose-1-phosphate + Amylotriose  (cytosol)
   Genes: 1473

L-lysine degradation VII
1. RXN-8243 (rxn24718_c0)
   H2O2 + 2-Oxo-6-aminocaproate -> H2O + CO2 + 5-Aminopentanoate  (cytosol)

Tropane, piperidine and pyridine alkaloid biosynthesis
1. L-Lysine:NAD+ 6-oxidoreductase (deaminating) (rxn00309_c0), EC 1.4.1.18
   H2O + NAD + L-Lysine <-> NADH + NH3 + H+ + Allysine  (cytosol)

L-histidine degradation II
1. N-formimidoyl-L-glutamate iminohydrolase (rxn19728_c0), EC 3.5.3.13
   H2O + N-Formimino-L-glutamate <-> NH3 + N-formyl-L-glutamate  (cytosol)
2. beta-citryl-L-glutamate hydrolase (rxn20235_c0), EC 3.5.1.68
   H2O + N-formyl-L-glutamate <-> L-Glutamate + Formate  (cytosol)

Toluene degradation
1. Benzaldehyde:NAD+ oxidoreductase (rxn01032_c0), EC 1.2.1.28, 1.2.1.29
   H2O + NAD + Benzaldehyde <-> NADH + 2 H+ + Benzoate  (cytosol)

pyrimidine deoxyribonucleosides degradation
1. thymidine-orthophosphate deoxyribosyltransferase (rxn27328_c0), EC 2.4.2.4
   Phosphate + Thymidine <-> Thymine + deoxyribose 1-phosphate  (cytosol)

catechol degradation to beta-ketoadipate
1. 5-oxo-2,5-dihydrofuran-2-acetate delta3-delat2-isomerase (rxn02971_c0), EC 5.3.3.4
   Muconolactone <-> 3-oxoadipate-enol-lactone  (cytosol)
2. 2,5-Dihydro-5-oxofuran-2-acetate lyase (decyclizing) (rxn02782_c0), EC 5.5.1.1
   Muconolactone <-> H+ + cis,cis-Muconate  (cytosol)

superpathway of L-arginine, putrescine, and 4-aminobutanoate degradation
1. gamma glutamyl putrescine oxidase (rxn08603_c0)
   H2O + O2 + gamma-glutamyl-putrescine <-> NH3 + H2O2 + gamma-glutamyl-gamma-butyraldehyde  (cytosol)

alginate degradation
1. 2-Dehydro-3-deoxy-D-gluconate:NADP+ 6-oxidoreductase (rxn01125_c0), EC 1.1.1.126
   NADP + 2-keto-3-deoxygluconate <-> NADPH + H+ + (4S,5S)-4,5-Dihydroxy-2,6-dioxohexanoate  (cytosol)

pyruvate fermentation to propanoate I
1. Propanoyl-CoA: succinate CoA-transferase (rxn09174_c0), EC 2.8.3.-
   Succinate + Propionyl-CoA <-> Succinyl-CoA + Propionate  (cytosol)

superpathway of pentose and pentitol degradation
1. xylono-1,4-lactonase (rxn27447_c0), EC 3.1.1.68
   H2O + D-Xylono-1,4-lactone <-> H+ + (2R,3S,4R)-2,3,4,5-tetrahydroxypentanoate  (cytosol)

iron reduction and absorption
1. Fe2+:NAD+ oxidoreductase (rxn00068_c0), EC 1.16.1.7
   NADH + 2 fe3 -> NAD + H+ + 2 Fe2+  (cytosol)